2702.517 (emmamglass/bacterialvaginosis_interactions): Sphingolipid metabolism
Organism: Gardnerella vaginalis
5 reactions and 3 genes.
The model file names no subsystems; reactions are grouped by the subsystem or pathway that their identifiers have in BiGG, VMH, KEGG or MetaCyc, so a group may be only a fragment of its pathway.
Identifiers like vir:X953_15095 are KEGG genes, often of other species, which seem to stand in for this genome's matching genes.

reaction | equation | compartment | EC | gene rule | PMID
rxn06798_c: Sulfatide sulfohydrolase | Sulfatide + H2O <-> Cerebroside + Sulfate + H+ | cytosol | 3.1.6.1, 3.1.6.8 | vir:X953_15095 | -
rxn15402_c: R06099 | LacCer + H2O <-> alpha-D-Galactose + Glucocerebroside | cytosol | 3.2.1.23 | bbp:BBPR_0482 or bbf:BBB_0459 | -
rxn00948_c: Palmitoyl-CoA:L-serine C-palmitoyltransferase (decarboxylating) | L-Serine + H+ + Palmitoyl-CoA <-> 3-Dehydrosphinganine + CoA + CO2 | cytosol | 2.3.1.50 | - | -
rxn02134_c: Sphinganine:NADP+ 3-oxidoreductase | NADP + Sphinganine <-> NADPH + H+ + 3-Dehydrosphinganine | cytosol | 1.1.1.102 | - | -
rxn02133_c: ATP:sphinganine 1-phosphotransferase | Sphinganine + ATP <-> ADP + H+ + Sphinganine 1-phosphate | cytosol | 2.7.1.91 | - | -

Genes: vir:X953_15095, bbp:BBPR_0482, bbf:BBB_0459